Folate biosynthesis in Odoribacter splanchnicus
Subsystem of 28118.6 (emmamglass/PATHGENN), a genome-scale metabolic model of Odoribacter splanchnicus. It holds 16 reactions and 16 genes.
The model file names no subsystems; reactions are grouped by the subsystem or pathway that their identifiers have in BiGG, VMH, KEGG or MetaCyc, so a group may be only a fragment of its pathway.
The model names genes by KEGG entries, such as mtuh:I917_06110. These are probably homologs, not this organism's own genes.

1. Molybdenum Cofactor Biosynthesis Protein 1 (rxn24829_c), EC 4.1.99.18
   GTP + H2O → H+ + 8-amino-2,12,12-trihydroxy-4,4a,5a,6,9,10,11,11a,12,12a-decahydro-[1,3,2]dioxaphosphinino[4',5':5,6]pyrano[3,2-g]pteridine 2-oxide + PPi  (cytosol)
   Genes: mtuh:I917_06110 or mel:Metbo_2517 or sye:Syncc9902_2269 or str:Sterm_1683

2. Gtp 8,9-Hydrolase (rxn00302_c), EC 3.5.4.16
   H2O + GTP → Formamidopyrimidine nucleoside triphosphate + H+  (cytosol)
   Genes: wsu:WS2117 or osp:Odosp_3509 or fgo:C4N16_02485

3. Formamidopyrimidine Nucleoside Triphosphate Amidohydrolase (rxn03419_c), EC 3.5.4.16
   H2O + Formamidopyrimidine nucleoside triphosphate ⇌ 2,5-Diaminopyrimidine nucleoside triphosphate + Formate + H+  (cytosol)
   Genes: wsu:WS2117 or osp:Odosp_3509 or fgo:C4N16_02485

4. 2,5-Diaminopyrimidine Nucleoside Triphosphate Mutase (rxn03421_c), EC 3.5.4.16
   2,5-Diaminopyrimidine nucleoside triphosphate ⇌ 2,5-Diamino-6-(5'-triphosphoryl-3',4'-trihydroxy-2'-oxopentyl)- amino-4-oxopyrimidine  (cytosol)
   Genes: wsu:WS2117 or osp:Odosp_3509 or fgo:C4N16_02485

5. 2-Amino-4-Hydroxy-6-(Erythro-1,2,3-Trihydroxypropyl) Dihydropteridine Triphosphate Hydrolase (rxn03174_c), EC 3.5.4.16
   2,5-Diamino-6-(5'-triphosphoryl-3',4'-trihydroxy-2'-oxopentyl)- amino-4-oxopyrimidine → 7,8-Dihydroneopterin 3'-triphosphate + H2O  (cytosol)
   Genes: wsu:WS2117 or osp:Odosp_3509 or fgo:C4N16_02485

6. 2-Amino-4-Hydroxy-6-(Erythro-1,2,3-Trihydroxypropyl) Dihydropteridine Triphosphate Phosphohydrolase (Alkaline Optimum) (rxn03167_c), EC 3.1.3.1
   3 H2O + 7,8-Dihydroneopterin 3'-triphosphate → Dihydroneopterin + 3 Phosphate + 2 H+  (cytosol)
   Genes: osp:Odosp_1657

7. Dihydroneopterin Aldolase (rxn30368_c), EC 4.1.2.25
   Dihydroneopterin ⇌ Glycolaldehyde + 6-hydroxymethyl dihydropterin  (cytosol)
   Genes: osp:Odosp_2948

8. 2-amino-4-hydroxy-6-hydroxymethyldihydropteridine diphosphokinase (rxn30396_c), EC 2.7.6.3
   6-hydroxymethyl dihydropterin + ATP ⇌ 2-Amino-4-hydroxy-6-hydroxymethyl-7-8-dihydropteridinediphosphate + AMP + 2 H+  (cytosol)
   Genes: osp:Odosp_3105

9. (2-amino-4-hydroxy-7,8-dihydropteridin-6-yl)methyl-diphosphate:4-aminobenzoate 2-amino-4-hydroxydihydropteridine-6-methenyltransferase (rxn30380_c), EC 2.5.1.15
   ABEE + 2-Amino-4-hydroxy-6-hydroxymethyl-7-8-dihydropteridinediphosphate → Dihydropteroate + PPi  (cytosol)
   Genes: osp:Odosp_1118

10. 2-Amino-4-hydroxy-6-hydroxymethyl-7,8-dihydropteridine:4- (rxn30369_c), EC 2.5.1.15
   ABEE + 6-hydroxymethyl dihydropterin ⇌ H2O + Dihydropteroate  (cytosol)
   Genes: osp:Odosp_1118

11. 7,8-dihydrofolate synthetase (rxn19488_c), EC 6.3.2.12, 6.3.2.17
   ATP + L-Glutamate + Dihydropteroate → ADP + Phosphate + H+ + Dihydrofolate  (cytosol)
   Genes: osp:Odosp_0401

12. 2-Amino-4-Hydroxy-6-(Erythro-1,2,3-Trihydroxypropyl) Dihydropteridine Triphosphate Lyase (rxn02986_c), EC 4.2.3.12
   7,8-Dihydroneopterin 3'-triphosphate ⇌ 6-Pyruvoyltetrahydropterin + Triphosphate  (cytosol)
   Genes: osp:Odosp_0745

13. 7,8-Dihydroneopterin 3'-Triphosphate Acetaldehyde-Lyase (6-Carboxy-5,6,7,8-Tetrahydropterin And Triphosphate-Forming) (rxn16806_c), EC 4.1.2.50
   H2O + 7,8-Dihydroneopterin 3'-triphosphate ⇌ 2-amino-4-oxo-3,4,5,6,7,8-hexahydropteridine-6-carboxylate + H+ + Acetaldehyde + Triphosphate  (cytosol)
   Genes: osp:Odosp_0745

14. 7-carboxy-7-carbaguanine:ammonia ligase (ADP-forming) (rxn16824_c), EC 6.3.4.20
   2-amino-4-oxo-4,7-dihydro-3H-pyrrolo[2,3-d]pyrimidine-5-carboxylate + ATP + NH3 → 7-Cyano-7-deazaguanine + H2O + ADP + Phosphate + H+  (cytosol)
   Genes: osp:Odosp_0744

15. Aminodeoxychorismate Synthase (rxn20499_c), EC 2.6.1.85
   L-Glutamine + Chorismate ⇌ L-Glutamate + ADC  (cytosol)
   Genes: osp:Odosp_0584

16. Aminodeoxychorismate Lyase (rxn19071_c), EC 4.1.3.38
   ADC → Pyruvate + ABEE + H+  (cytosol)
   Genes: osp:Odosp_0583